Pseudomonas fluorescens PfO-1 SEED model (ModelSEED/ProjectNotebooks): Methionine Biosynthesis
Organism: Pseudomonas fluorescens
18 reactions and 15 genes.

reaction | equation | compartment | EC | gene rule | PMID
5-methyltetrahydrofolate:NAD+ oxidoreductase | NAD + 5-Methyltetrahydrofolate ⇌ NADH + H+ + 5-10-Methylenetetrahydrofolate | cytosol | 1.5.1.20 | peg.4862 | -
5-methyltetrahydrofolate:NADP+ oxidoreductase | NADP + 5-Methyltetrahydrofolate ⇌ NADPH + H+ + 5-10-Methylenetetrahydrofolate | cytosol | 1.5.1.20 | peg.4862 | -
L-Homoserine:NADP+ oxidoreductase | NADP + L-Homoserine ⇌ NADPH + H+ + L-Aspartate4-semialdehyde | cytosol | 1.1.1.3 | peg.1084 | -
serine O-acetyltransferase | Acetyl-CoA + L-Serine → CoA + O-Acetyl-L-serine | cytosol | 2.3.1.30 | peg.4151 or peg.440 | -
O3-Acetyl-L-serine acetate-lyase (adding hydrogen sulfide) | H2S + O-Acetyl-L-serine → Acetate + H+ + L-Cysteine | cytosol | 2.5.1.47 | peg.503 | -
O-Acetyl-L-homoserine acetate-lyase (adding methanethiol) | H2S2O3 + O-Acetyl-L-homoserine + trdrd ⇌ Acetate + Sulfite + Homocysteine + trdox | cytosol | 2.5.1.49 | peg.2222 | -
cysteine synthase (Thiosulfate) | H2S2O3 + O-Acetyl-L-serine + trdrd ⇌ Acetate + Sulfite + L-Cysteine + trdox | cytosol | 4.2.99.8 | peg.503 | -
L-Cysteine L-homocysteine-lyase (deaminating) | H2O + L-Cysteine → NH3 + Pyruvate + H2S | cytosol | 4.4.1.1 | peg.2648 | -
O-Acetyl-L-homoserine acetate-lyase (adding methanethiol) | H2S + O-Acetyl-L-homoserine → Acetate + H+ + Homocysteine | cytosol | 2.5.1.49 | peg.2222 | -
5-Methyltetrahydropteroyltri-L-glutamate:L-homocysteine | Homocysteine + 5-Methyltetrahydropteroyltri-L-glutamate ⇌ L-Methionine + Tetrahydropteroyltri-L-glutamate | cytosol | 2.1.1.14 | peg.5584 | -
ATP:L-methione S-adenosyltransferase | H2O + ATP + L-Methionine → Phosphate + PPi + S-Adenosyl-L-methionine | cytosol | 2.5.1.6 | peg.4769 | -
5-Methyltetrahydrofolate:L-homocysteine S-methyltransferase | Homocysteine + 5-Methyltetrahydrofolate ⇌ L-Methionine + Tetrahydrofolate | cytosol | 2.1.1.13 | peg.3648 | -
L-Serine hydro-lyase (adding homocysteine) | L-Serine + Homocysteine ⇌ H2O + Cystathionine | cytosol | 4.2.1.22 | peg.2647 | -
L-Cystathionine Lysteine-lyase (deaminating) | H2O + Cystathionine → NH3 + L-Cysteine + 2-Oxobutyrate | cytosol | 4.4.1.1 | peg.2648 | -
O-Succinyl-L-homoserine succinate-lyase (adding cysteine) | H2S + O-Succinyl-L-homoserine ⇌ Succinate + H+ + Homocysteine | cytosol | 2.5.1.48 | peg.2222 | -
S-Adenosyl-L-homocysteine hydrolase | H2O + S-Adenosyl-homocysteine ⇌ Homocysteine + Adenosine | cytosol | 3.3.1.1 | peg.4861 | -
ATP:L-homoserine O-phosphotransferase | ATP + L-Homoserine ⇌ ADP + O-Phospho-L-homoserine | cytosol | 2.7.1.39 | peg.1859 or peg.45 | -
Acetyl-CoA:L-homoserine O-acetyltransferase | Acetyl-CoA + L-Homoserine → CoA + O-Acetyl-L-homoserine | cytosol | 2.3.1.31 | peg.4990 | -